Vitamin B6 metabolism in Sarcina nov ERR1022421
Subsystem of AGORA2 Sarcina nov ERR1022421, a genome-scale metabolic model of Sarcina nov ERR1022421, version 2.01. It holds 7 reactions and 11 genes.

1. Erythrose 4-phosphate dehydrogenase, EC 1.2.1.72
   D-Erythrose 4-phosphate + Water + Nicotinamide adenine dinucleotide <-> 4-Phospho-D-erythronate + 2 proton + Nicotinamide adenine dinucleotide - reduced  (cytosol)
   Genes: ERR1022421.contigs.RAST.CDS.5108 or ERR1022421.contigs.RAST.CDS.1789
   MetaNetX MNXR1822

2. Pyridoxine biosynthesis glutamine amidotransferase, EC 2.4.2.-
   Glyceraldehyde 3-phosphate + L-glutamine + D-ribulose 5-phosphate(2-) -> L-glutamate + 3 Water + proton + hydrogenphosphate + Pyridoxal 5-phosphate  (cytosol)
   Genes: ERR1022421.contigs.RAST.CDS.6335 or ERR1022421.contigs.RAST.CDS.6336
   MetaNetX MNXR79873

3. O-Phospho-4-hydroxy-L-threonine:2-oxoglutarate aminotransferase, EC 2.6.1.52
   L-glutamate + 2-Oxo-3-hydroxy-4-phosphobutanoate <-> 2-Oxoglutarate + O-Phospho-4-hydroxy-L-threonine  (cytosol)
   Genes: ERR1022421.contigs.RAST.CDS.965
   MetaNetX MNXR32039

4. 4-Hydroxy-L-threonine synthase, EC 4.2.3.1
   Water + O-Phospho-4-hydroxy-L-threonine -> 4-Hydroxy-L-threonine + hydrogenphosphate  (cytosol)
   Genes: ERR1022421.contigs.RAST.CDS.4435 or ERR1022421.contigs.RAST.CDS.562 or ERR1022421.contigs.RAST.CDS.1941
   MetaNetX MNXR239

5. Pyridoxamine Kinase, EC 2.7.1.35
   ATP + Pyridoxamine -> ADP + proton + Pyridoxamine 5-phosphate  (cytosol)
   Genes: ERR1022421.contigs.RAST.CDS.5942 or ERR1022421.contigs.RAST.CDS.5334 or ERR1022421.contigs.RAST.CDS.3132
   Rhea 25107; KEGG R02493; MetaNetX MNXR103357

6. Pyridoxal Kinase, EC 2.7.1.35
   ATP + Pyridoxal -> ADP + proton + Pyridoxal 5-phosphate  (cytosol)
   Genes: ERR1022421.contigs.RAST.CDS.3132 or ERR1022421.contigs.RAST.CDS.5942 or ERR1022421.contigs.RAST.CDS.5334
   Rhea 10227; KEGG R00174; MetaNetX MNXR103361

7. Pyridoxine Kinase, EC 2.7.1.35
   ATP + Pyridoxine -> ADP + proton + Pyridoxine 5-phosphate  (cytosol)
   Genes: ERR1022421.contigs.RAST.CDS.5942 or ERR1022421.contigs.RAST.CDS.5334 or ERR1022421.contigs.RAST.CDS.3132
   Rhea 25111; KEGG R01909; MetaNetX MNXR103362